A KEGG organism pathway
Organism: Brucella canis RM6/66 (Prokaryotes > Bacteria > Alphaproteobacteria > Brucella)
Projected from a reference pathway through KEGG orthologs, so not all of it need apply to this organism.

## Reaction sequence 1
1) beta-D-Glucose 6-phosphate => D-Glucono-1,5-lactone 6-phosphate. beta-D-Glucose 6-phosphate + NADP+ <=> D-Glucono-1,5-lactone 6-phosphate + NADPH + H+ (R02736, EC 1.1.1.363, 1.1.1.49). Catalysed by glucose-6-phosphate 1-dehydrogenase: zwf (DK60_2472). Alternatively: beta-D-Glucose 6-phosphate + NAD+ <=> D-Glucono-1,5-lactone 6-phosphate + NADH + H+ (R10907, EC 1.1.1.363). Catalysed by glucose-6-phosphate 1-dehydrogenase: zwf.
2) D-Glucono-1,5-lactone 6-phosphate => 6-Phospho-D-gluconate. D-Glucono-1,5-lactone 6-phosphate + H2O <=> 6-Phospho-D-gluconate (R02035, EC 3.1.1.31). Catalysed by 6-phosphogluconolactonase: pgl (DK60_2473).
3) 6-Phospho-D-gluconate => D-Ribulose 5-phosphate. 6-Phospho-D-gluconate + NADP+ <=> D-Ribulose 5-phosphate + CO2 + NADPH + H+ (R01528, EC 1.1.1.44). Catalysed by 6-phosphogluconate dehydrogenase: gnd (DK60_2994). Alternatively: 6-Phospho-D-gluconate + NAD+ <=> D-Ribulose 5-phosphate + CO2 + NADH + H+ (R10221, EC 1.1.1.343). Catalysed by 6-phosphogluconate dehydrogenase: gnd.
4) D-Ribulose 5-phosphate <=> D-Xylulose 5-phosphate (R01529, EC 5.1.3.1). Catalysed by ribulose-phosphate 3-epimerase: rpe (DK60_909).
5) From the product of step 3: D-Ribulose 5-phosphate <=> D-Ribose 5-phosphate. D-Ribose 5-phosphate <=> D-Ribulose 5-phosphate (R01056, EC 5.3.1.6). Catalysed by ribose 5-phosphate isomerase A: rpiA (DK60_1062).
6) D-Ribose 5-phosphate + D-Xylulose 5-phosphate <=> Sedoheptulose 7-phosphate + D-Glyceraldehyde 3-phosphate. Sedoheptulose 7-phosphate + D-Glyceraldehyde 3-phosphate <=> D-Ribose 5-phosphate + D-Xylulose 5-phosphate (R01641, EC 2.2.1.1). Catalysed by transketolase: tkt (DK60_1732).
7) Sedoheptulose 7-phosphate + D-Glyceraldehyde 3-phosphate <=> D-Erythrose 4-phosphate + D-Fructose 6-phosphate (R08575, EC 2.2.1.2). Catalysed by transaldolase: fsa (DK60_1796).
8) D-Erythrose 4-phosphate + D-Xylulose 5-phosphate <=> D-Fructose 6-phosphate + D-Glyceraldehyde 3-phosphate. D-Fructose 6-phosphate + D-Glyceraldehyde 3-phosphate <=> D-Erythrose 4-phosphate + D-Xylulose 5-phosphate (R01067, EC 2.2.1.1). Catalysed by transketolase: tkt.
9) D-Fructose 6-phosphate <=> alpha-D-Glucose 6-phosphate. alpha-D-Glucose 6-phosphate <=> D-Fructose 6-phosphate (R13199, EC 5.3.1.9). Catalysed by glucose-6-phosphate isomerase: DK60_384.
10) alpha-D-Glucose 6-phosphate <=> beta-D-Glucose 6-phosphate (R02739, EC 5.3.1.9). Catalysed by glucose-6-phosphate isomerase: DK60_384.

## Reaction sequence 2
1) Acetyl-CoA + Oxaloacetate <=> Citrate. Citrate + CoA <=> Acetyl-CoA + H2O + Oxaloacetate (R00351, EC 2.3.3.1). Catalysed by citrate synthase: gltA (DK60_1198).
2) Citrate => Isocitrate. Citrate <=> cis-Aconitate + H2O (R01325, EC 4.2.1.3). Catalysed by aconitate hydratase A / 2-methylisocitrate dehydratase: acnA (DK60_201). Then: Isocitrate <=> cis-Aconitate + H2O (R01900, EC 4.2.1.3). Catalysed by aconitate hydratase A / 2-methylisocitrate dehydratase: acnA. Alternatively: Citrate <=> Isocitrate (R01324, EC 4.2.1.3). Catalysed by aconitate hydratase A / 2-methylisocitrate dehydratase: acnA.
3) Isocitrate => 2-Oxoglutarate. Isocitrate + NADP+ <=> Oxalosuccinate + NADPH + H+ (R01899, EC 1.1.1.42). Catalysed by isocitrate dehydrogenase: DK60_1244. Then: Oxalosuccinate <=> 2-Oxoglutarate + CO2 (R00268, EC 1.1.1.42). Catalysed by isocitrate dehydrogenase: DK60_1244. Alternatively: Isocitrate + NADP+ <=> 2-Oxoglutarate + CO2 + NADPH + H+ (R00267, EC 1.1.1.42). Catalysed by isocitrate dehydrogenase: DK60_1244.
4) 2-Oxoglutarate + Enzyme N6-(lipoyl)lysine => [Dihydrolipoyllysine-residue succinyltransferase] S-succinyldihydrolipoyllysine. 2-Oxoglutarate + Thiamin diphosphate <=> 3-Carboxy-1-hydroxypropyl-ThPP + CO2 (R00621, EC 1.2.4.2). Catalysed by 2-oxoglutarate dehydrogenase E1 component: sucA (DK60_1909). Then: 3-Carboxy-1-hydroxypropyl-ThPP + Enzyme N6-(lipoyl)lysine <=> [Dihydrolipoyllysine-residue succinyltransferase] S-succinyldihydrolipoyllysine + Thiamin diphosphate (R03316, EC 1.2.4.2). Catalysed by 2-oxoglutarate dehydrogenase E1 component: sucA. Alternatively: 2-Oxoglutarate + Enzyme N6-(lipoyl)lysine <=> [Dihydrolipoyllysine-residue succinyltransferase] S-succinyldihydrolipoyllysine + CO2 (R01700, EC 1.2.4.2). Catalysed by 2-oxoglutarate dehydrogenase E1 component: sucA.
5) [Dihydrolipoyllysine-residue succinyltransferase] S-succinyldihydrolipoyllysine => Succinyl-CoA + Enzyme N6-(dihydrolipoyl)lysine. Succinyl-CoA + Enzyme N6-(dihydrolipoyl)lysine <=> CoA + [Dihydrolipoyllysine-residue succinyltransferase] S-succinyldihydrolipoyllysine (R02570, EC 2.3.1.61). Catalysed by 2-oxoglutarate dehydrogenase E2 component (dihydrolipoamide succinyltransferase): sucB (DK60_1908).
6) Enzyme N6-(dihydrolipoyl)lysine => Enzyme N6-(lipoyl)lysine. Enzyme N6-(dihydrolipoyl)lysine + NAD+ <=> Enzyme N6-(lipoyl)lysine + NADH + H+ (R07618, EC 1.8.1.4). Catalysed by dihydrolipoyl dehydrogenase: lpdA (DK60_1178), lpdA (DK60_1904), lpdA (DK60_2242).
7) Succinyl-CoA <=> Succinate. ATP + Succinate + CoA <=> ADP + Orthophosphate + Succinyl-CoA (R00405, EC 6.2.1.5). Catalysed by succinyl-CoA synthetase alpha subunit: sucD (DK60_1910); succinyl-CoA synthetase beta subunit: sucC (DK60_1911). Alternatively: Succinyl-CoA + Acetate <=> Acetyl-CoA + Succinate (R10343, EC 2.8.3.18). Catalysed by succinyl-CoA:acetate CoA-transferase: DK60_1110.
8) Succinate <=> Fumarate. Quinone + Succinate <=> Hydroquinone + Fumarate (R02164, EC 1.3.5.1). Catalysed by succinate dehydrogenase flavoprotein subunit: sdhA (DK60_1888); succinate dehydrogenase iron-sulfur subunit: DK60_1887; succinate dehydrogenase cytochrome b subunit: sdhC (DK60_1890); succinate dehydrogenase membrane anchor subunit: sdhD (DK60_1889).
9) Fumarate <=> (S)-Malate. (S)-Malate <=> Fumarate + H2O (R01082, EC 4.2.1.2). Catalysed by fumarate hydratase, class I: DK60_1013; fumarate hydratase, class II: fumC (DK60_3067).
10) (S)-Malate <=> Oxaloacetate. (S)-Malate + NAD+ <=> Oxaloacetate + NADH + H+ (R00342, EC 1.1.1.37). Catalysed by malate dehydrogenase: mdh (DK60_1912).

## Reaction sequence 3
1) Glycerone phosphate <=> D-Glyceraldehyde 3-phosphate. D-Glyceraldehyde 3-phosphate <=> Glycerone phosphate (R01015, EC 5.3.1.1). Catalysed by triosephosphate isomerase (TIM): tpiA (DK60_1189).
2) D-Glyceraldehyde 3-phosphate <=> 3-Phospho-D-glyceroyl phosphate. D-Glyceraldehyde 3-phosphate + Orthophosphate + NAD+ <=> 3-Phospho-D-glyceroyl phosphate + NADH + H+ (R01061, EC 1.2.1.12). Catalysed by glyceraldehyde 3-phosphate dehydrogenase (phosphorylating): gap (DK60_1733).
3) 3-Phospho-D-glyceroyl phosphate <=> 3-Phospho-D-glycerate. ATP + 3-Phospho-D-glycerate <=> ADP + 3-Phospho-D-glyceroyl phosphate (R01512, EC 2.7.2.3). Catalysed by phosphoglycerate kinase: DK60_1734.
4) 3-Phospho-D-glycerate <=> 2-Phospho-D-glycerate. 2-Phospho-D-glycerate <=> 3-Phospho-D-glycerate (R01518, EC 5.4.2.11). Catalysed by 2,3-bisphosphoglycerate-dependent phosphoglycerate mutase: gpm1 (DK60_2735).
5) 2-Phospho-D-glycerate <=> Phosphoenolpyruvate. 2-Phospho-D-glycerate <=> Phosphoenolpyruvate + H2O (R00658, EC 4.2.1.11). Catalysed by enolase 1/2/3: eno (DK60_1184).
6) Phosphoenolpyruvate => Pyruvate. ATP + Pyruvate <=> ADP + Phosphoenolpyruvate (R00200, EC 2.7.1.40). Catalysed by pyruvate kinase: pyk (DK60_1750).

## Reaction sequence 4
1) Acetyl-CoA + Oxaloacetate <=> Citrate. Reaction R00351 (gltA), as in step 1 of reaction sequence 2.
2) Citrate => cis-Aconitate. Reaction R01325 (acnA), as in step 2 of reaction sequence 2.
3) cis-Aconitate => Isocitrate. Reaction R01900 (acnA), as in step 2 of reaction sequence 2.
4) Isocitrate => Glyoxylate. Isocitrate <=> Succinate + Glyoxylate (R00479, EC 4.1.3.1). Catalysed by isocitrate/methylisocitrate lyase: aceA (DK60_1623).
5) Acetyl-CoA + Glyoxylate <=> (S)-Malate. (S)-Malate + CoA <=> Acetyl-CoA + H2O + Glyoxylate (R00472, EC 2.3.3.9). Catalysed by malate synthase: glcB (DK60_1660).
6) (S)-Malate <=> Oxaloacetate. Reaction R00342 (mdh), as in step 10 of reaction sequence 2.

## Reaction sequence 5
1) beta-D-Glucose 6-phosphate => D-Glucono-1,5-lactone 6-phosphate. Reaction R02736 (zwf), as in step 1 of reaction sequence 1.
2) D-Glucono-1,5-lactone 6-phosphate => 6-Phospho-D-gluconate. Reaction R02035 (pgl), as in step 2 of reaction sequence 1.
3) 6-Phospho-D-gluconate => 2-Dehydro-3-deoxy-6-phospho-D-gluconate. 6-Phospho-D-gluconate <=> 2-Dehydro-3-deoxy-6-phospho-D-gluconate + H2O (R02036, EC 4.2.1.12). Catalysed by phosphogluconate dehydratase: edd (DK60_2474).
4) 2-Dehydro-3-deoxy-6-phospho-D-gluconate <=> D-Glyceraldehyde 3-phosphate + Pyruvate (R05605, EC 4.1.2.14). Catalysed by 2-dehydro-3-deoxyphosphogluconate aldolase / (4S)-4-hydroxy-2-oxoglutarate aldolase: eda (DK60_2972).

## Reaction sequence 6
1) Glycine + Lipoylprotein <=> [Protein]-S8-aminomethyldihydrolipoyllysine + CO2 (R03425, EC 1.4.4.2). Catalysed by glycine cleavage system P protein (glycine dehydrogenase): gcvP (DK60_2424).
2) [Protein]-S8-aminomethyldihydrolipoyllysine + Tetrahydrofolate <=> Dihydrolipoylprotein + 5,10-Methylenetetrahydrofolate + Ammonia (R04125, EC 2.1.2.10). Catalysed by glycine cleavage system T protein (aminomethyltransferase): gcvT (DK60_2426).
3) Dihydrolipoylprotein => Lipoylprotein. Dihydrolipoylprotein + NAD+ <=> Lipoylprotein + NADH + H+ (R03815, EC 1.8.1.4). Catalysed by dihydrolipoyl dehydrogenase: lpdA.
4) From the substrate of step 2: Glycine + Tetrahydrofolate => Ammonia + 5,10-Methylenetetrahydrofolate. Glycine + Tetrahydrofolate + NAD+ <=> 5,10-Methylenetetrahydrofolate + Ammonia + CO2 + NADH + H+ (R01221, EC 1.4.1.27). Catalysed by glycine cleavage system P protein (glycine dehydrogenase): gcvP; dihydrolipoyl dehydrogenase: lpdA; glycine cleavage system T protein (aminomethyltransferase): gcvT; glycine cleavage system H protein: gcvH (DK60_2425).

## Reaction sequence 7
1) 3-Phospho-D-glycerate => 3-Phosphonooxypyruvate. 3-Phospho-D-glycerate + NAD+ <=> 3-Phosphonooxypyruvate + NADH + H+ (R01513, EC 1.1.1.95). Catalysed by D-3-phosphoglycerate dehydrogenase / 2-oxoglutarate reductase: serA (DK60_1693), DK60_2179.
2) 3-Phosphonooxypyruvate => O-Phospho-L-serine. O-Phospho-L-serine + 2-Oxoglutarate <=> 3-Phosphonooxypyruvate + L-Glutamate (R04173, EC 2.6.1.52). Catalysed by phosphoserine aminotransferase: DK60_1694.
3) O-Phospho-L-serine => L-Serine. O-Phospho-L-serine + H2O <=> L-Serine + Orthophosphate (R00582, EC 3.1.3.3). Catalysed by phosphoserine phosphatase: serB (DK60_1424).

## Reaction sequence 8
1) Propanoyl-CoA => (S)-Methylmalonyl-CoA. ATP + Propanoyl-CoA + HCO3- <=> ADP + Orthophosphate + (S)-Methylmalonyl-CoA (R01859, EC 6.4.1.3). Catalysed by propionyl-CoA carboxylase alpha subunit: pccA (DK60_1235); propionyl-CoA carboxylase beta subunit: pccB (DK60_1234).
2) (S)-Methylmalonyl-CoA => (R)-Methylmalonyl-CoA. (R)-Methylmalonyl-CoA <=> (S)-Methylmalonyl-CoA (R02765, EC 5.1.99.1). Catalysed by methylmalonyl-CoA/ethylmalonyl-CoA epimerase: mce (DK60_882).
3) (R)-Methylmalonyl-CoA <=> Succinyl-CoA (R00833, EC 5.4.99.2). Catalysed by methylmalonyl-CoA mutase: DK60_1236.

## Reaction sequence 9
1) L-Serine => O-Acetyl-L-serine. L-Serine + Acetyl-CoA <=> O-Acetyl-L-serine + CoA (R00586, EC 2.3.1.30). Catalysed by serine O-acetyltransferase: cysE (DK60_1304).
2) O-Acetyl-L-serine + Hydrogen sulfide => L-Cysteine. O-Acetyl-L-serine + Hydrogen sulfide <=> L-Cysteine + Acetate (R00897, EC 2.5.1.47). Catalysed by cysteine synthase: DK60_1105, cysK (DK60_1945).

## Reaction sequence 10
1) (S)-Malate <=> Pyruvate + CO2. (S)-Malate + NADP+ <=> Pyruvate + CO2 + NADPH + H+ (R00216, EC 1.1.1.40). Catalysed by malate dehydrogenase (oxaloacetate-decarboxylating)(NADP+): dme (DK60_1070), DK60_250, DK60_251.
2) Pyruvate => Phosphoenolpyruvate. ATP + Pyruvate + Orthophosphate <=> AMP + Phosphoenolpyruvate + Diphosphate (R00206, EC 2.7.9.1). Catalysed by pyruvate, orthophosphate dikinase: ppdK (DK60_583).

## Reaction sequence 11 (genes listed for only part of it)
1) CO2 + D-Ribulose 1,5-bisphosphate => 3-Phospho-D-glycerate. Reaction R00024. No gene is listed for this step.
2) 3-Phospho-D-glycerate <=> 3-Phospho-D-glyceroyl phosphate. Reaction R01512 (DK60_1734), as in step 3 of reaction sequence 3.
3) 3-Phospho-D-glyceroyl phosphate <=> D-Glyceraldehyde 3-phosphate. Reaction R01061 (gap), as in step 2 of reaction sequence 3.
4) D-Glyceraldehyde 3-phosphate <=> Glycerone phosphate. Reaction R01015 (tpiA), as in step 1 of reaction sequence 3.
5) D-Glyceraldehyde 3-phosphate + Glycerone phosphate <=> D-Fructose 1,6-bisphosphate. D-Fructose 1,6-bisphosphate <=> Glycerone phosphate + D-Glyceraldehyde 3-phosphate (R01068, EC 4.1.2.13). Catalysed by fructose-bisphosphate aldolase, class II: fba (DK60_2562).
6) D-Fructose 1,6-bisphosphate => D-Fructose 6-phosphate. D-Fructose 1,6-bisphosphate + H2O <=> D-Fructose 6-phosphate + Orthophosphate (R00762, EC 3.1.3.11). Catalysed by fructose-1,6-bisphosphatase I: DK60_2563; fructose-1,6-bisphosphatase II / sedoheptulose-1,7-bisphosphatase: glpX (DK60_1312).
7) D-Fructose 6-phosphate + D-Glyceraldehyde 3-phosphate <=> D-Erythrose 4-phosphate + D-Xylulose 5-phosphate. Reaction R01067 (tkt), as in step 8 of reaction sequence 1.
8) D-Erythrose 4-phosphate + Glycerone phosphate => Sedoheptulose 1,7-bisphosphate. Sedoheptulose 1,7-bisphosphate <=> Glycerone phosphate + D-Erythrose 4-phosphate (R01829, EC 4.1.2.13). Catalysed by fructose-bisphosphate aldolase, class II: fba.
9) From the product of step 7: D-Erythrose 4-phosphate + D-Fructose 6-phosphate <=> Sedoheptulose 7-phosphate + D-Glyceraldehyde 3-phosphate. Reaction R08575 (fsa), as in step 7 of reaction sequence 1.
10) From the product of step 8: Sedoheptulose 1,7-bisphosphate => Sedoheptulose 7-phosphate. Sedoheptulose 1,7-bisphosphate + H2O <=> Sedoheptulose 7-phosphate + Orthophosphate (R01845, EC 3.1.3.11, 3.1.3.37). Catalysed by fructose-1,6-bisphosphatase II / sedoheptulose-1,7-bisphosphatase: glpX.
11) Sedoheptulose 7-phosphate + D-Glyceraldehyde 3-phosphate <=> D-Ribose 5-phosphate + D-Xylulose 5-phosphate. Reaction R01641 (tkt), as in step 6 of reaction sequence 1.
12) D-Ribose 5-phosphate <=> D-Ribulose 5-phosphate. Reaction R01056 (rpiA), as in step 5 of reaction sequence 1.
13) From the product of step 11: D-Xylulose 5-phosphate <=> D-Ribulose 5-phosphate. Reaction R01529 (rpe), as in step 4 of reaction sequence 1.
14) D-Ribulose 5-phosphate => D-Ribulose 1,5-bisphosphate. Reaction R01523. No gene is listed for this step.

## Further reactions
- Acetyl-CoA => Malonyl-CoA. ATP + Acetyl-CoA + HCO3- <=> ADP + Orthophosphate + Malonyl-CoA (R00742, EC 6.4.1.2). Catalysed by acetyl-CoA carboxylase, biotin carboxylase subunit: accC (DK60_963); acetyl-CoA carboxylase carboxyl transferase subunit alpha: accA (DK60_2006); acetyl-CoA carboxylase carboxyl transferase subunit beta: accD (DK60_38); acetyl-CoA carboxylase biotin carboxyl carrier protein: accB (DK60_964).
- 3-Hydroxypropionyl-CoA => Propenoyl-CoA. 3-Hydroxypropionyl-CoA <=> Propenoyl-CoA + H2O (R03045, EC 4.2.1.17). Catalysed by 3-hydroxyacyl-CoA dehydrogenase / enoyl-CoA hydratase / 3-hydroxybutyryl-CoA epimerase: DK60_2488.
- 3-Methylfumaryl-CoA => (3S)-Citramalyl-CoA. 3-Methylfumaryl-CoA + H2O <=> (3S)-Citramalyl-CoA (R09282, EC 4.2.1.153). Catalysed by 3-methylfumaryl-CoA hydratase: DK60_3043.
- Crotonoyl-CoA <=> (S)-3-Hydroxybutanoyl-CoA. (S)-3-Hydroxybutanoyl-CoA <=> Crotonoyl-CoA + H2O (R03026, EC 4.2.1.150, 4.2.1.17). Catalysed by short-chain-enoyl-CoA hydratase: DK60_2021; 3-hydroxyacyl-CoA dehydrogenase / enoyl-CoA hydratase / 3-hydroxybutyryl-CoA epimerase: DK60_2488.
- (S)-3-Hydroxybutanoyl-CoA <=> Acetoacetyl-CoA. (S)-3-Hydroxybutanoyl-CoA + NAD+ <=> Acetoacetyl-CoA + NADH + H+ (R01975, EC 1.1.1.35). Catalysed by 3-hydroxyacyl-CoA dehydrogenase / enoyl-CoA hydratase / 3-hydroxybutyryl-CoA epimerase: DK60_2488.
- Acetoacetyl-CoA <=> Acetyl-CoA. 2 Acetyl-CoA <=> CoA + Acetoacetyl-CoA (R00238, EC 2.3.1.9). Catalysed by acetyl-CoA C-acetyltransferase: phbA (DK60_1767), DK60_2175, DK60_2489.
- (2S)-Ethylmalonyl-CoA <=> (2R)-Ethylmalonyl-CoA (R09979, EC 5.1.99.1). Catalysed by methylmalonyl-CoA/ethylmalonyl-CoA epimerase: mce.
- Pyruvate => Oxaloacetate. ATP + Pyruvate + HCO3- <=> ADP + Orthophosphate + Oxaloacetate (R00344, EC 6.4.1.1). Catalysed by pyruvate carboxylase: pyc (DK60_1775).
- alpha-D-Glucose => alpha-D-Glucose 6-phosphate. ATP + alpha-D-Glucose <=> ADP + alpha-D-Glucose 6-phosphate (R01786, EC 2.7.1.2). Catalysed by glucokinase: glk (DK60_2732).
- Hydrogen peroxide => Oxygen. 2 Hydrogen peroxide <=> Oxygen + 2 H2O (R00009, EC 1.11.1.6). Catalysed by catalase: katA (DK60_2081).
- Glycine => L-Serine. 5,10-Methylenetetrahydrofolate + Glycine + H2O <=> Tetrahydrofolate + L-Serine (R00945, EC 2.1.2.1). Catalysed by glycine hydroxymethyltransferase: DK60_829.
- D-Glycerate => 2-Phospho-D-glycerate. D-Glycerate + ATP <=> 2-Phospho-D-glycerate + ADP (R08572, EC 2.7.1.165). Catalysed by glycerate 2-kinase: DK60_448.
- Acetate <=> Acetyl phosphate. ATP + Acetate <=> ADP + Acetyl phosphate (R00315, EC 2.7.2.1). Catalysed by acetate kinase: ackA (DK60_2111).
- Acetate => Acetyl-CoA. ATP + Acetate + CoA <=> AMP + Diphosphate + Acetyl-CoA (R00235, EC 6.2.1.1). Catalysed by acetyl-CoA synthetase: acs (DK60_1802), DK60_2177.
- 10-Formyltetrahydrofolate => 5,10-Methenyltetrahydrofolate. 5,10-Methenyltetrahydrofolate + H2O <=> 10-Formyltetrahydrofolate + H+ (R01655, EC 3.5.4.9). Catalysed by methylenetetrahydrofolate dehydrogenase (NADP+) / methenyltetrahydrofolate cyclohydrolase: DK60_2475.
- 5,10-Methenyltetrahydrofolate => 5,10-Methylenetetrahydrofolate. 5,10-Methylenetetrahydrofolate + NADP+ <=> 5,10-Methenyltetrahydrofolate + NADPH (R01220, EC 1.5.1.5). Catalysed by methylenetetrahydrofolate dehydrogenase (NADP+) / methenyltetrahydrofolate cyclohydrolase: DK60_2475.
- 5,10-Methylenetetrahydrofolate => 5-Methyltetrahydrofolate. 5-Methyltetrahydrofolate + NAD+ <=> 5,10-Methylenetetrahydrofolate + NADH + H+ (R07168, EC 1.5.1.54). Catalysed by methylenetetrahydrofolate reductase (NADH): metF (DK60_1479).
- Propanoyl-CoA => Propenoyl-CoA. Electron-transferring flavoprotein + Propanoyl-CoA <=> Reduced electron-transferring flavoprotein + Propenoyl-CoA (R04432, EC 1.3.8.1). Catalysed by butyryl-CoA dehydrogenase: DK60_2173.
- 3-Oxopropanoate => Acetyl-CoA. 3-Oxopropanoate + CoA + NAD+ <=> Acetyl-CoA + CO2 + NADH + H+ (R00705, EC 1.2.1.18, 1.2.1.27). Catalysed by malonate-semialdehyde dehydrogenase (acetylating) / methylmalonate-semialdehyde dehydrogenase: mmsA (DK60_1821).
- 3-Oxopropanoate => Acetyl-CoA. 3-Oxopropanoate + CoA + NADP+ <=> Acetyl-CoA + CO2 + NADPH + H+ (R00706, EC 1.2.1.18). Catalysed by malonate-semialdehyde dehydrogenase (acetylating) / methylmalonate-semialdehyde dehydrogenase: mmsA.
- 2-Dehydro-3-deoxy-D-gluconate => 2-Dehydro-3-deoxy-6-phospho-D-gluconate. ATP + 2-Dehydro-3-deoxy-D-gluconate <=> ADP + 2-Dehydro-3-deoxy-6-phospho-D-gluconate (R01541, EC 2.7.1.45). Catalysed by 2-dehydro-3-deoxygluconokinase: DK60_916.
- Oxaloacetate => Phosphoenolpyruvate. ATP + Oxaloacetate <=> ADP + Phosphoenolpyruvate + CO2 (R00341, EC 4.1.1.49). Catalysed by phosphoenolpyruvate carboxykinase (ATP): pckA (DK60_24).
- D-Ribose 5-phosphate <=> 5-Phospho-alpha-D-ribose 1-diphosphate. ATP + D-Ribose 5-phosphate <=> AMP + 5-Phospho-alpha-D-ribose 1-diphosphate (R01049, EC 2.7.6.1). Catalysed by ribose-phosphate pyrophosphokinase: prs (DK60_1549).
- (Z)-But-2-ene-1,2,3-tricarboxylate <=> (2S,3R)-3-Hydroxybutane-1,2,3-tricarboxylate. (2S,3R)-3-Hydroxybutane-1,2,3-tricarboxylate <=> (Z)-But-2-ene-1,2,3-tricarboxylate + H2O (R04425, EC 4.2.1.99). Catalysed by aconitate hydratase A / 2-methylisocitrate dehydratase: acnA.
- Pyruvate => Acetyl-CoA. Pyruvate + CoA + NAD+ <=> Acetyl-CoA + CO2 + NADH + H+ (R00209, EC 1.2.1.104). Catalysed by pyruvate dehydrogenase E1 component subunit alpha: pdhA (DK60_1181); pyruvate dehydrogenase E1 component subunit beta: DK60_1180; dihydrolipoyl dehydrogenase: lpdA; pyruvate dehydrogenase E2 component (dihydrolipoyllysine-residue acetyltransferase): DK60_1179, DK60_2924.
- Butanoyl-CoA => Crotonoyl-CoA. Butanoyl-CoA + FAD <=> FADH2 + Crotonoyl-CoA (R01175, EC 1.3.8.1). Catalysed by butyryl-CoA dehydrogenase: DK60_2173.
- (S)-3-Hydroxybutanoyl-CoA <=> Acetoacetyl-CoA. (S)-3-Hydroxybutanoyl-CoA + NADP+ <=> Acetoacetyl-CoA + NADPH + H+ (R01976, EC 1.1.1.157). Catalysed by 3-hydroxybutyryl-CoA dehydrogenase: DK60_1946, DK60_2767, DK60_3098.
- 2-Oxoglutarate => Succinyl-CoA. 2-Oxoglutarate + CoA + NAD+ <=> Succinyl-CoA + CO2 + NADH + H+ (R08549, EC 1.2.1.105). Catalysed by 2-oxoglutarate dehydrogenase E1 component: sucA; dihydrolipoyl dehydrogenase: lpdA; 2-oxoglutarate dehydrogenase E2 component (dihydrolipoamide succinyltransferase): sucB.
- alpha-D-Glucose 6-phosphate <=> beta-D-Fructose 6-phosphate (R02740, EC 5.3.1.9). Catalysed by glucose-6-phosphate isomerase: DK60_384.
- L-Serine => Ammonia + Pyruvate. L-Serine <=> Pyruvate + Ammonia (R00220, EC 4.3.1.17, 4.3.1.19). Catalysed by L-serine dehydratase: DK60_1223; threonine dehydratase: ilvA (DK60_1103).
- Formaldehyde => Formate. S-Formylglutathione + H2O <=> Formate + Glutathione (R00527, EC 3.1.2.12). Catalysed by S-formylglutathione hydrolase: fghA (DK60_232).
- Formaldehyde => Formate. S-(Hydroxymethyl)glutathione + NAD+ <=> S-Formylglutathione + NADH + H+ (R06983, EC 1.1.1.284). Catalysed by S-(hydroxymethyl)glutathione dehydrogenase / alcohol dehydrogenase: DK60_235.

This pathway is Carbon metabolism - Brucella canis RM6/66.
KEGG pathway bcar01200
Class: Pathway map

## Modules complete in this genome
- Serine biosynthesis, glycerate-3P => serine (M00020)
- Cysteine biosynthesis, serine => cysteine (M00021)
- Citrate cycle, first carbon oxidation, oxaloacetate => 2-oxoglutarate (M00010)
- Citrate cycle, second carbon oxidation, 2-oxoglutarate => oxaloacetate (M00011)
- Glyoxylate cycle (M00012)
- Glycolysis, core module involving three-carbon compounds (M00002)
- Pentose phosphate pathway (Pentose phosphate cycle) (M00004)
- PRPP biosynthesis, ribose-5P => PRPP (M00005)
- Pentose phosphate pathway, oxidative phase, glucose-6P => ribulose-5P (M00006)
- Pentose phosphate pathway, non-oxidative phase, fructose-6P => ribose-5P (M00007)
- Entner-Doudoroff pathway, glucose-6P => glyceraldehyde-3P + pyruvate (M00008)
- Citrate cycle (TCA cycle, Krebs cycle) (M00009)
- Propanoyl-CoA metabolism, propanoyl-CoA => succinyl-CoA (M00741)
- Glycine cleavage system (M00621)
- Pyruvate oxidation, pyruvate => acetyl-CoA (M00307)
- CAM (Crassulacean acid metabolism), light (M00169)
